BbigeminaBOND (maureencarey/paradigm): Pyruvate metabolism
Organism: an organism or community that the file does not name
4 reactions and 2 genes.
The model file names no subsystems; reactions are grouped by the subsystem or pathway that their identifiers have in BiGG, VMH, KEGG or MetaCyc, so a group may be only a fragment of its pathway.

reaction | equation | compartment | EC | gene rule | PMID
ACS: Acetyl-CoA synthetase | Acetate + ATP + Coenzyme A => Acetyl-CoA + AMP + Diphosphate | cytosol | 6.2.1.1 | BBBOND_0203850-t26_1-p1 | -
NAabcO: Sodium transport out via ABC system | ATP [cytosol] + H2O [cytosol] + Sodium [cytosol] => ADP [cytosol] + H+ [cytosol] + Sodium [extracellular space] + Phosphate [cytosol] | several | 3.6.3.7, 3.6.3.15 | - | -
L_LACD: L LACD | 2 Ferricytochrome c + L-Lactate => 2 Ferrocytochrome c C42H53FeN8O6S2 + Pyruvate | cytosol | - | - | -
PFOR: Pyruvate flavodoxin oxidoreductase | Coenzyme A + Flavodoxin (oxidized) - obsolete + H+ + Pyruvate => Acetyl-CoA + CO2 + Flavodoxin (reduced) - obsolete | cytosol | 1.2.7.-, 1.2.7.1 | BBBOND_0300780-t26_1-p1 | -

Genes: BBBOND_0203850-t26_1-p1, BBBOND_0300780-t26_1-p1